6. Metabolism of other amino acids in an organism or community that the file does not name (part 7 of 11)
Subsystem of Model Exported from COBRA Toolbox (lzh0321/dMORP-different-pH), a genome-scale metabolic model of an organism or community that the file does not name. It holds 1529 reactions and 554 genes.

823. coproporphyrin ferrochelatase
   Coproporphyrin-III [cytoplasm] + Fe2+ [cytoplasm] + 24.8743 prot-A0A8B4BR86 [unknownCompartment3] => Fe-coproporphyrin-III [cytoplasm] + 2 H+ [cytoplasm]
   Genes: SAMN02745208_00516

824. coproporphyrinogen III oxidase (coproporphyrin-forming)
   CoproporphyrinogenIII [cytoplasm] + 3 O2 [cytoplasm] + 31.526 prot-A0A8B4BRK1 [unknownCompartment3] => Coproporphyrin-III [cytoplasm] + 3 H2O2 [cytoplasm]
   Genes: SAMN02745208_00515

825. coproporphyrinogen dehydrogenase;coproporphyrinogen III dehydrogenase
   CoproporphyrinogenIII [cytoplasm] + 2 S-Adenosyl-L-methionine [cytoplasm] + 548.927 prot-A0A8B4BUQ4 [unknownCompartment3] => 2 5-Deoxyadenosine [cytoplasm] + 2 CO2 [cytoplasm] + 2 L-Methionine [cytoplasm] + ProtoporphyrinogenIX [cytoplasm]
   Genes: SAMN02745208_00767

826. 5-Methyltetrahydropteroyltri-L-glutamate:L-homocysteine (reversible)
   L-Methionine [cytoplasm] + Tetrahydropteroyltri-L-glutamate [cytoplasm] + 19.3519 prot-A0A8B4BQR8 [unknownCompartment3] => 5-Methyltetrahydropteroyltri-L-glutamate [cytoplasm] + L-Homocysteine [cytoplasm]
   Genes: SAMN02745208_00719

827. 5-Methyltetrahydropteroyltri-L-glutamate:L-homocysteine
   5-Methyltetrahydropteroyltri-L-glutamate [cytoplasm] + L-Homocysteine [cytoplasm] + 25.8025 prot-A0A8B4BQR8 [unknownCompartment3] => L-Methionine [cytoplasm] + Tetrahydropteroyltri-L-glutamate [cytoplasm]
   Genes: SAMN02745208_00719

828. 5-Methyltetrahydropteroyltri-L-glutamate:L-homocysteine (reversible)
   L-Methionine [cytoplasm] + Tetrahydropteroyltri-L-glutamate [cytoplasm] + 40.519 prot-A0A8B4BSB2 [unknownCompartment3] => 5-Methyltetrahydropteroyltri-L-glutamate [cytoplasm] + L-Homocysteine [cytoplasm]
   Genes: SAMN02745208_01172

829. 5-Methyltetrahydropteroyltri-L-glutamate:L-homocysteine
   5-Methyltetrahydropteroyltri-L-glutamate [cytoplasm] + L-Homocysteine [cytoplasm] + 54.0253 prot-A0A8B4BSB2 [unknownCompartment3] => L-Methionine [cytoplasm] + Tetrahydropteroyltri-L-glutamate [cytoplasm]
   Genes: SAMN02745208_01172

830. 5-Methyltetrahydropteroyltri-L-glutamate:L-homocysteine (reversible)
   L-Methionine [cytoplasm] + Tetrahydropteroyltri-L-glutamate [cytoplasm] + 19.1833 prot-A0A8B4BR91 [unknownCompartment3] => 5-Methyltetrahydropteroyltri-L-glutamate [cytoplasm] + L-Homocysteine [cytoplasm]
   Genes: SAMN02745208_00882

831. 5-Methyltetrahydropteroyltri-L-glutamate:L-homocysteine
   5-Methyltetrahydropteroyltri-L-glutamate [cytoplasm] + L-Homocysteine [cytoplasm] + 25.5778 prot-A0A8B4BR91 [unknownCompartment3] => L-Methionine [cytoplasm] + Tetrahydropteroyltri-L-glutamate [cytoplasm]
   Genes: SAMN02745208_00882

832. 5-Methyltetrahydrofolate:L-homocysteine S-methyltransferase
   5-Methyltetrahydrofolate [cytoplasm] + L-Homocysteine [cytoplasm] + 1.39389 prot-A0A8B4BQR8 [unknownCompartment3] => L-Methionine [cytoplasm] + Tetrahydrofolate [cytoplasm]
   Genes: SAMN02745208_00719

833. 5,10-Methylenetetrahydrofolate:glycine hydroxymethyltransferase (reversible)
   L-Serine [cytoplasm] + Tetrahydrofolate [cytoplasm] + 0.0197357 prot-A0A8B4BX43 [unknownCompartment3] => 5-10-Methylenetetrahydrofolate [cytoplasm] + Glycine [cytoplasm] + H2O [cytoplasm]
   Genes: SAMN02745208_02001

834. 5-methyltetrahydrofolate:NAD+ oxidoreductase (reversible)
   5-10-Methylenetetrahydrofolate [cytoplasm] + H+ [cytoplasm] + NADH [cytoplasm] + 0.120535 prot-A0A8B4BV19 [unknownCompartment3] => 5-Methyltetrahydrofolate [cytoplasm] + NAD [cytoplasm]
   Genes: SAMN02745208_01440

835. 5-Methyltetrahydrofolate:L-homocysteine S-methyltransferase
   5-Methyltetrahydrofolate [cytoplasm] + L-Homocysteine [cytoplasm] + 4.19898 prot-A0A8B4BT51 [unknownCompartment3] => L-Methionine [cytoplasm] + Tetrahydrofolate [cytoplasm]
   Genes: SAMN02745208_01439

836. S-aminomethyldihydrolipoylprotein:(6S)-tetrahydrofolate
   S-Aminomethyldihydrolipoylprotein [cytoplasm] + Tetrahydrofolate [cytoplasm] + 0.543022 prot-A0A8B4BSB3 [unknownCompartment3] => 5-10-Methylenetetrahydrofolate [cytoplasm] + Dihydrolipolprotein [cytoplasm] + NH3 [cytoplasm]
   Genes: SAMN02745208_01153

837. 5,10-Methylenetetrahydrofolate:3-methyl-2-oxobutanoate
   3-Methyl-2-oxobutanoate [cytoplasm] + 5-10-Methylenetetrahydrofolate [cytoplasm] + H2O [cytoplasm] + 10.668 prot-A0A8B4BQH7 [unknownCompartment3] => 2-Dehydropantoate [cytoplasm] + Tetrahydrofolate [cytoplasm]
   Genes: SAMN02745208_00309

838. (R)-Pantoate:NADP+ 2-oxidoreductase (reversible)
   2-Dehydropantoate [cytoplasm] + H+ [cytoplasm] + NADPH [cytoplasm] + 0.386922 prot-A0A8B4BXN2 [unknownCompartment3] => NADP [cytoplasm] + Pantoate [cytoplasm]
   Genes: SAMN02745208_02144

839. (R)-Pantoate:NADP+ 2-oxidoreductase
   NADP [cytoplasm] + Pantoate [cytoplasm] + 0.241826 prot-A0A8B4BXN2 [unknownCompartment3] => 2-Dehydropantoate [cytoplasm] + H+ [cytoplasm] + NADPH [cytoplasm]
   Genes: SAMN02745208_02144

840. (R)-Pantoate:NADP+ 2-oxidoreductase (reversible)
   2-Dehydropantoate [cytoplasm] + H+ [cytoplasm] + NADPH [cytoplasm] + 0.353733 prot-A0A8B4BRA4 [unknownCompartment3] => NADP [cytoplasm] + Pantoate [cytoplasm]
   Genes: SAMN02745208_00385

841. (R)-Pantoate:NADP+ 2-oxidoreductase
   NADP [cytoplasm] + Pantoate [cytoplasm] + 0.221083 prot-A0A8B4BRA4 [unknownCompartment3] => 2-Dehydropantoate [cytoplasm] + H+ [cytoplasm] + NADPH [cytoplasm]
   Genes: SAMN02745208_00385

842. (R)-Pantoate:beta-alanine ligase (AMP-forming)
   ATP [cytoplasm] + Pantoate [cytoplasm] + beta-Alanine [cytoplasm] + 1.46359 prot-A0A8B4BSZ8 [unknownCompartment3] => AMP [cytoplasm] + PAN [cytoplasm] + PPi [cytoplasm]
   Genes: SAMN02745208_00308

843. ATP:pantothenate 4-phosphotransferase
   ATP [cytoplasm] + PAN [cytoplasm] + 4.10928 prot-A0A8B4BRP5 [unknownCompartment3] => ADP [cytoplasm] + D-4-Phosphopantothenate [cytoplasm]
   Genes: SAMN02745208_01005

844. (R)-4-Phosphopantothenate:L-cysteine ligase
   ATP [cytoplasm] + D-4-Phosphopantothenate [cytoplasm] + L-Cysteine [cytoplasm] + 21.7143 prot-A0A8B4BVJ0 [unknownCompartment3] => (R)-4-Phosphopantothenoyl-L-cysteine [cytoplasm] + AMP [cytoplasm] + PPi [cytoplasm]
   Genes: SAMN02745208_02223

845. pantothenate:Na+ symporter (reversible)
   Na+ [cytoplasm] + PAN [cytoplasm] + 0.297155 prot-A0A8B4BTG7 [unknownCompartment3] => Na+ [extracellular] + PAN [extracellular]
   Genes: SAMN02745208_01348

846. pantothenate:Na+ symporter
   Na+ [extracellular] + PAN [extracellular] + 0.297155 prot-A0A8B4BTG7 [unknownCompartment3] => Na+ [cytoplasm] + PAN [cytoplasm]
   Genes: SAMN02745208_01348

847. 5,6,7,8-Tetrahydrofolate:NADP+ oxidoreductase
   NADP [cytoplasm] + Tetrahydrofolate [cytoplasm] + 0.0182032 prot-A0A8B4BRN4 [unknownCompartment3] => Dihydrofolate [cytoplasm] + H+ [cytoplasm] + NADPH [cytoplasm]
   Genes: SAMN02745208_00024

848. R04326 (reversible)
   H+ [cytoplasm] + N-Formyl-GAR [cytoplasm] + Tetrahydrofolate [cytoplasm] + 0.150493 prot-A0A8B4BVH7 [unknownCompartment3] => 5-10-Methenyltetrahydrofolate [cytoplasm] + GAR [cytoplasm] + H2O [cytoplasm]
   Genes: SAMN02745208_01320

849. 5,10-methenyltetrahydrofolate hydrolase
   5-10-Methenyltetrahydrofolate [cytoplasm] + H2O [cytoplasm] + 0.543022 prot-A0A8B4BSB3 [unknownCompartment3] => 5-Formyltetrahydrofolate [cytoplasm] + H+ [cytoplasm]
   Genes: SAMN02745208_01153

850. 5-Formyltetrahydrofolate cyclo-ligase (ADP-forming)
   5-Formyltetrahydrofolate [cytoplasm] + ATP [cytoplasm] + H+ [cytoplasm] + 1.08339 prot-A0A8B4BW91 [unknownCompartment3] => 5-10-Methenyltetrahydrofolate [cytoplasm] + ADP [cytoplasm] + Phosphate [cytoplasm]
   Genes: SAMN02745208_01624

851. 5-methyltetrahydrofolate:NADP+ oxidoreductase (reversible)
   5-10-Methylenetetrahydrofolate [cytoplasm] + H+ [cytoplasm] + NADPH [cytoplasm] + 0.120535 prot-A0A8B4BV19 [unknownCompartment3] => 5-Methyltetrahydrofolate [cytoplasm] + NADP [cytoplasm]
   Genes: SAMN02745208_01440

852. 5-methyltetrahydrofolate:NAD+ oxidoreductase
   5-Methyltetrahydrofolate [cytoplasm] + NAD [cytoplasm] + 0.120535 prot-A0A8B4BV19 [unknownCompartment3] => 5-10-Methylenetetrahydrofolate [cytoplasm] + H+ [cytoplasm] + NADH [cytoplasm]
   Genes: SAMN02745208_01440

853. 5-methyltetrahydrofolate:NADP+ oxidoreductase
   5-Methyltetrahydrofolate [cytoplasm] + NADP [cytoplasm] + 0.120535 prot-A0A8B4BV19 [unknownCompartment3] => 5-10-Methylenetetrahydrofolate [cytoplasm] + H+ [cytoplasm] + NADPH [cytoplasm]
   Genes: SAMN02745208_01440

854. dihydrolipoylprotein:NAD+ oxidoreductase
   Dihydrolipolprotein [cytoplasm] + NAD [cytoplasm] + 0.0154273 prot-A0A8B4BRE6 [unknownCompartment3] => H+ [cytoplasm] + Lipoylprotein [cytoplasm] + NADH [cytoplasm]
   Genes: SAMN02745208_00426

855. glycine:lipoylprotein oxidoreductase (decarboxylating and
   Glycine [cytoplasm] + Lipoylprotein [cytoplasm] + 2.46738 prot-A0A8B4BT04 [unknownCompartment3] + 2.23643 prot-A0A8B4BUD1 [unknownCompartment3] => CO2 [cytoplasm] + S-Aminomethyldihydrolipoylprotein [cytoplasm]
   Genes: SAMN02745208_01154 and SAMN02745208_01155

856. dihydrolipoylprotein:NAD+ oxidoreductase (reversible)
   H+ [cytoplasm] + Lipoylprotein [cytoplasm] + NADH [cytoplasm] + 0.030958 prot-A0A8B4BRE6 [unknownCompartment3] => Dihydrolipolprotein [cytoplasm] + NAD [cytoplasm]
   Genes: SAMN02745208_00426

857. dihydrolipoylprotein:NAD+ oxidoreductase
   Dihydrolipolprotein [cytoplasm] + NAD [cytoplasm] + 0.0150235 prot-A0A8B4BTR5 [unknownCompartment3] => H+ [cytoplasm] + Lipoylprotein [cytoplasm] + NADH [cytoplasm]
   Genes: SAMN02745208_01573

858. dihydrolipoylprotein:NAD+ oxidoreductase (reversible)
   H+ [cytoplasm] + Lipoylprotein [cytoplasm] + NADH [cytoplasm] + 0.0301476 prot-A0A8B4BTR5 [unknownCompartment3] => Dihydrolipolprotein [cytoplasm] + NAD [cytoplasm]
   Genes: SAMN02745208_01573

859. dihydrolipoylprotein:NAD+ oxidoreductase
   Dihydrolipolprotein [cytoplasm] + NAD [cytoplasm] + 0.0153325 prot-A0A8B4BTI3 [unknownCompartment3] => H+ [cytoplasm] + Lipoylprotein [cytoplasm] + NADH [cytoplasm]
   Genes: SAMN02745208_01511

860. dihydrolipoylprotein:NAD+ oxidoreductase (reversible)
   H+ [cytoplasm] + Lipoylprotein [cytoplasm] + NADH [cytoplasm] + 0.0307676 prot-A0A8B4BTI3 [unknownCompartment3] => Dihydrolipolprotein [cytoplasm] + NAD [cytoplasm]
   Genes: SAMN02745208_01511

861. 5-Phospho-D-ribosylamine:glycine ligase (ADP-forming)
   5-Phosphoribosylamine [cytoplasm] + ATP [cytoplasm] + Glycine [cytoplasm] + 1.78437 prot-A0A8B4BVH0 [unknownCompartment3] => ADP [cytoplasm] + GAR [cytoplasm] + Phosphate [cytoplasm]
   Genes: SAMN02745208_01318

862. L-homocysteine hydrogen-sulfide-lyase (deaminating; 2-oxobutanoate-forming)
   H2O [cytoplasm] + L-Homocysteine [cytoplasm] + 8191.85 prot-A0A8B4BX28 [unknownCompartment3] => 2-Oxobutyrate [cytoplasm] + H2S [cytoplasm] + NH3 [cytoplasm]
   Genes: SAMN02745208_01929

863. 2-hydroxybutyrate:NAD+ oxidoreductase (reversible)
   2-Oxobutyrate [cytoplasm] + H+ [cytoplasm] + NADH [cytoplasm] + 0.00406342 prot-A0A8B4BV72 [unknownCompartment3] => 2-Hydroxybutanoic-acid [cytoplasm] + NAD [cytoplasm]
   Genes: SAMN02745208_01212

864. 2-hydroxybutyrate:NAD+ oxidoreductase
   2-Hydroxybutanoic-acid [cytoplasm] + NAD [cytoplasm] + 0.00406342 prot-A0A8B4BV72 [unknownCompartment3] => 2-Oxobutyrate [cytoplasm] + H+ [cytoplasm] + NADH [cytoplasm]
   Genes: SAMN02745208_01212

865. 2-hydroxybutyrate:NAD+ oxidoreductase (reversible)
   2-Oxobutyrate [cytoplasm] + H+ [cytoplasm] + NADH [cytoplasm] + 0.00423736 prot-A0A8B4BXX3 [unknownCompartment3] => 2-Hydroxybutanoic-acid [cytoplasm] + NAD [cytoplasm]
   Genes: SAMN02745208_02788

866. 2-hydroxybutyrate:NAD+ oxidoreductase
   2-Hydroxybutanoic-acid [cytoplasm] + NAD [cytoplasm] + 0.00423736 prot-A0A8B4BXX3 [unknownCompartment3] => 2-Oxobutyrate [cytoplasm] + H+ [cytoplasm] + NADH [cytoplasm]
   Genes: SAMN02745208_02788

867. O-Succinyl-L-homoserine succinate-lyase (adding cysteine)
   H2S [cytoplasm] + O-Succinyl-L-homoserine [cytoplasm] + 0.108629 prot-A0A8B4BT62 [unknownCompartment3] => L-Homocysteine [cytoplasm] + Succinate [cytoplasm]
   Genes: SAMN02745208_01240

868. L-Serine hydro-lyase (adding homocysteine)
   L-Homocysteine [cytoplasm] + L-Serine [cytoplasm] + 0.234758 prot-A0A8B4BVF2 [unknownCompartment3] => Cystathionine [cytoplasm] + H2O [cytoplasm]
   Genes: SAMN02745208_01003

869. L-Cystathionine Lysteine-lyase (deaminating)
   Cystathionine [cytoplasm] + H2O [cytoplasm] + 5.99298 prot-A0A8B4BX28 [unknownCompartment3] => 2-Oxobutyrate [cytoplasm] + L-Cysteine [cytoplasm] + NH3 [cytoplasm]
   Genes: SAMN02745208_01929

870. L-Cysteine L-homocysteine-lyase (deaminating)
   H2O [cytoplasm] + L-Cysteine [cytoplasm] + 18.209 prot-A0A8B4BYQ1 [unknownCompartment3] => H2S [cytoplasm] + NH3 [cytoplasm] + Pyruvate [cytoplasm]
   Genes: SAMN02745208_03072

871. L-serine hydro-lyase (adding hydrogen sulfide, L-cysteine-forming)
   H2S [cytoplasm] + L-Serine [cytoplasm] + 0.234758 prot-A0A8B4BVF2 [unknownCompartment3] => H2O [cytoplasm] + L-Cysteine [cytoplasm]
   Genes: SAMN02745208_01003

872. L-Cysteine L-homocysteine-lyase (deaminating)
   H2O [cytoplasm] + L-Cysteine [cytoplasm] + 16.995 prot-A0A8B4BX28 [unknownCompartment3] => H2S [cytoplasm] + NH3 [cytoplasm] + Pyruvate [cytoplasm]
   Genes: SAMN02745208_01929

873. pyruvate phosphate dikinase;pyruvate orthophosphate dikinase
   ATP [cytoplasm] + Phosphate [cytoplasm] + Pyruvate [cytoplasm] + 1.82856 prot-A0A8B4BR06 [unknownCompartment3] => AMP [cytoplasm] + PPi [cytoplasm] + Phosphoenolpyruvate [cytoplasm]
   Genes: SAMN02745208_00584

874. 2-Phospho-D-glycerate hydro-lyase (reversible)
   H2O [cytoplasm] + Phosphoenolpyruvate [cytoplasm] + 0.381975 prot-A0A8B4BWG0 [unknownCompartment3] => 2-Phospho-D-glycerate [cytoplasm]
   Genes: SAMN02745208_02562

875. 2-Phospho-D-glycerate 2,3-phosphomutase (reversible)
   2-Phospho-D-glycerate [cytoplasm] + 0.0298088 prot-A0A8B4C025 [unknownCompartment3] => 3-Phosphoglycerate [cytoplasm]
   Genes: SAMN02745208_03108

876. ATP:3-phospho-D-glycerate 1-phosphotransferase (reversible)
   3-Phosphoglycerate [cytoplasm] + ATP [cytoplasm] + 0.0128681 prot-A0A8B4C004 [unknownCompartment3] => 1-3-Bisphospho-D-glycerate [cytoplasm] + ADP [cytoplasm]
   Genes: SAMN02745208_02566

877. ATP:3-phospho-D-glycerate 1-phosphotransferase
   1-3-Bisphospho-D-glycerate [cytoplasm] + ADP [cytoplasm] + 0.00447673 prot-A0A8B4C004 [unknownCompartment3] => 3-Phosphoglycerate [cytoplasm] + ATP [cytoplasm]
   Genes: SAMN02745208_02566

878. 2-Phospho-D-glycerate 2,3-phosphomutase
   3-Phosphoglycerate [cytoplasm] + 0.0111923 prot-A0A8B4C025 [unknownCompartment3] => 2-Phospho-D-glycerate [cytoplasm]
   Genes: SAMN02745208_03108

879. 2-Phospho-D-glycerate 2,3-phosphomutase (reversible)
   2-Phospho-D-glycerate [cytoplasm] + 0.079383 prot-A0A8B4BX98 [unknownCompartment3] => 3-Phosphoglycerate [cytoplasm]
   Genes: SAMN02745208_02564

880. 2-Phospho-D-glycerate 2,3-phosphomutase
   3-Phosphoglycerate [cytoplasm] + 0.0298061 prot-A0A8B4BX98 [unknownCompartment3] => 2-Phospho-D-glycerate [cytoplasm]
   Genes: SAMN02745208_02564

881. 2-Phospho-D-glycerate 2,3-phosphomutase (reversible)
   2-Phospho-D-glycerate [cytoplasm] + 0.0274288 prot-A0A8B4BXC6 [unknownCompartment3] => 3-Phosphoglycerate [cytoplasm]
   Genes: SAMN02745208_02029

882. 2-Phospho-D-glycerate 2,3-phosphomutase
   3-Phosphoglycerate [cytoplasm] + 0.0102987 prot-A0A8B4BXC6 [unknownCompartment3] => 2-Phospho-D-glycerate [cytoplasm]
   Genes: SAMN02745208_02029

883. 3-phosphoglycerate dehydrogenase;D-3-phosphoglycerate dehydrogenase
   3-Phosphoglycerate [cytoplasm] + NAD [cytoplasm] + 0.00426948 prot-A0A8B4BTB9 [unknownCompartment3] => 3-Phosphonooxypyruvate [cytoplasm] + H+ [cytoplasm] + NADH [cytoplasm]
   Genes: SAMN02745208_00699

884. 3-phosphoglycerate dehydrogenase;D-3-phosphoglycerate dehydrogenase (reversible)
   3-Phosphonooxypyruvate [cytoplasm] + H+ [cytoplasm] + NADH [cytoplasm] + 0.0066792 prot-A0A8B4BTB9 [unknownCompartment3] => 3-Phosphoglycerate [cytoplasm] + NAD [cytoplasm]
   Genes: SAMN02745208_00699

885. phosphate:oxaloacetate carboxy-lyase
   CO2 [cytoplasm] + H2O [cytoplasm] + Phosphoenolpyruvate [cytoplasm] + 0.0541209 prot-A0A8B4BV85 [unknownCompartment3] => Oxaloacetate [cytoplasm] + Phosphate [cytoplasm]
   Genes: SAMN02745208_01214

886. ATP:oxaloacetate carboxy-lyase (transphosphorylating)
   ATP [cytoplasm] + Oxaloacetate [cytoplasm] + 0.426791 prot-A0A8B4BPQ1 [unknownCompartment3] => ADP [cytoplasm] + CO2 [cytoplasm] + Phosphoenolpyruvate [cytoplasm]
   Genes: SAMN02745208_00245

887. Phosphoenolpyruvate:D-erythrose-4-phosphate
   D-Erythrose4-phosphate [cytoplasm] + H2O [cytoplasm] + Phosphoenolpyruvate [cytoplasm] + 0.0904554 prot-A0A8B4BS41 [unknownCompartment3] => DAHP [cytoplasm] + Phosphate [cytoplasm]
   Genes: SAMN02745208_00206

888. 2-Dehydro-3-deoxy-D-arabino-heptonate 7-phosphate phosphate-lyase
   DAHP [cytoplasm] + 0.000439722 prot-A0A8B4BR74 [unknownCompartment3] => 3-Dehydroquinate [cytoplasm] + Phosphate [cytoplasm]
   Genes: SAMN02745208_00333

889. 3-Dehydroquinate hydro-lyase
   3-Dehydroquinate [cytoplasm] + 0.0147876 prot-A0A8B4BTM6 [unknownCompartment3] => 3-Dehydroshikimate [cytoplasm] + H2O [cytoplasm]
   Genes: SAMN02745208_01541

890. Shikimate:NADP+ 5-oxidoreductase (reversible)
   3-Dehydroshikimate [cytoplasm] + H+ [cytoplasm] + NADPH [cytoplasm] + 0.0257194 prot-A0A8B4BS62 [unknownCompartment3] => NADP [cytoplasm] + Shikimate [cytoplasm]
   Genes: SAMN02745208_00783

891. ATP:shikimate 3-phosphotransferase
   ATP [cytoplasm] + Shikimate [cytoplasm] + 0.0926389 prot-A0A8B4BVU2 [unknownCompartment3] => 3-phosphoshikimate [cytoplasm] + ADP [cytoplasm]
   Genes: SAMN02745208_01147

892. Phosphoenolpyruvate:3-phosphoshikimate
   3-phosphoshikimate [cytoplasm] + Phosphoenolpyruvate [cytoplasm] + 0.125206 prot-A0A8B4BPW0 [unknownCompartment3] => 5-O-1-Carboxyvinyl-3-phosphoshikimate [cytoplasm] + Phosphate [cytoplasm]
   Genes: SAMN02745208_00329

893. 5-O-(1-Carboxyvinyl)-3-phosphoshikimate phosphate-lyase
   5-O-1-Carboxyvinyl-3-phosphoshikimate [cytoplasm] + 13.5252 prot-A0A8B4BQR2 [unknownCompartment3] => Chorismate [cytoplasm] + Phosphate [cytoplasm]
   Genes: SAMN02745208_00334

894. Chorismate pyruvate-lyase (amino-accepting)
   Chorismate [cytoplasm] + NH3 [cytoplasm] + 0.0161039 prot-A0A8B4BRN6 [unknownCompartment3] + 0.0374935 prot-A0A8B4BS60 [unknownCompartment3] => H2O [cytoplasm] + Pyruvate [cytoplasm] + Vitamin-L1 [cytoplasm]
   Genes: SAMN02745208_00689 and SAMN02745208_00688

895. pyruvate carboxylase
   ATP [cytoplasm] + H2CO3 [cytoplasm] + Pyruvate [cytoplasm] + 0.229014 prot-A0A8B4BWZ9 [unknownCompartment3] => ADP [cytoplasm] + Oxaloacetate [cytoplasm] + Phosphate [cytoplasm]
   Genes: SAMN02745208_01529

896. L-Aspartic acid:oxygen oxidoreductase (deaminating) (reversible)
   H2O2 [cytoplasm] + NH3 [cytoplasm] + Oxaloacetate [cytoplasm] + 0.0155889 prot-A0A8B4BYA5 [unknownCompartment3] => H2O [cytoplasm] + L-Aspartate [cytoplasm] + O2 [cytoplasm]
   Genes: SAMN02745208_01968

897. L-Citrulline:L-aspartate ligase (AMP-forming)
   ATP [cytoplasm] + Citrulline [cytoplasm] + L-Aspartate [cytoplasm] + 3.45026 prot-A0A8B4BQY2 [unknownCompartment3] => AMP [cytoplasm] + L-Argininosuccinate [cytoplasm] + PPi [cytoplasm]
   Genes: SAMN02745208_00251

898. N-(L-Argininosuccinate) arginie-lyase
   L-Argininosuccinate [cytoplasm] + 0.00493174 prot-A0A8B4BQK1 [unknownCompartment3] => Fumarate [cytoplasm] + L-Arginine [cytoplasm]
   Genes: SAMN02745208_00250

899. N-(L-Argininosuccinate) arginie-lyase (reversible)
   Fumarate [cytoplasm] + L-Arginine [cytoplasm] + 0.00493174 prot-A0A8B4BQK1 [unknownCompartment3] => L-Argininosuccinate [cytoplasm]
   Genes: SAMN02745208_00250

900. arginase
   H2O [cytoplasm] + L-Arginine [cytoplasm] + 0.00362755 prot-A0A8B4BSX5 [unknownCompartment3] => Ornithine [cytoplasm] + Urea [cytoplasm]
   Genes: SAMN02745208_01156

901. L-Ornithine ammonia-lyase(cyclizing)
   Ornithine [cytoplasm] + 0.518794 prot-A0A8B4BWB4 [unknownCompartment3] => L-Proline [cytoplasm] + NH3 [cytoplasm]
   Genes: SAMN02745208_02380

902. L-Proline:NAD+ 5-oxidoreductase (reversible)
   L-Proline [cytoplasm] + NAD [cytoplasm] + 0.0384033 prot-A0A8B4BTN2 [unknownCompartment3] => 1-Pyrroline-5-carboxylate [cytoplasm] + H+ [cytoplasm] + NADH [cytoplasm]
   Genes: SAMN02745208_01420

903. L-Proline:NAD+ 5-oxidoreductase
   1-Pyrroline-5-carboxylate [cytoplasm] + H+ [cytoplasm] + NADH [cytoplasm] + 0.00195977 prot-A0A8B4BTN2 [unknownCompartment3] => L-Proline [cytoplasm] + NAD [cytoplasm]
   Genes: SAMN02745208_01420

904. L-Proline:NAD+ 5-oxidoreductase (reversible)
   L-Proline [cytoplasm] + NAD [cytoplasm] + 0.0382362 prot-A0A8B4BUR6 [unknownCompartment3] => 1-Pyrroline-5-carboxylate [cytoplasm] + H+ [cytoplasm] + NADH [cytoplasm]
   Genes: SAMN02745208_00777

905. L-Proline:NAD+ 5-oxidoreductase
   1-Pyrroline-5-carboxylate [cytoplasm] + H+ [cytoplasm] + NADH [cytoplasm] + 0.00195124 prot-A0A8B4BUR6 [unknownCompartment3] => L-Proline [cytoplasm] + NAD [cytoplasm]
   Genes: SAMN02745208_00777

906. proline:Na+ symporter (reversible)
   L-Proline [cytoplasm] + Na+ [cytoplasm] + 0.338398 prot-A0A8B4BTE8 [unknownCompartment3] => L-Proline [extracellular] + Na+ [extracellular]
   Genes: SAMN02745208_00732

907. proline:Na+ symporter
   L-Proline [extracellular] + Na+ [extracellular] + 0.338398 prot-A0A8B4BTE8 [unknownCompartment3] => L-Proline [cytoplasm] + Na+ [cytoplasm]
   Genes: SAMN02745208_00732

908. pyrroline-5-carboxylate reductase;PCA reductase
   1-Pyrroline-5-carboxylate [cytoplasm] + H+ [cytoplasm] + NADPH [cytoplasm] + 0.00203417 prot-A0A8B4BUR6 [unknownCompartment3] => L-Proline [cytoplasm] + NADP [cytoplasm]
   Genes: SAMN02745208_00777

909. arginase (reversible)
   Ornithine [cytoplasm] + Urea [cytoplasm] + 0.00186654 prot-A0A8B4BSX5 [unknownCompartment3] => H2O [cytoplasm] + L-Arginine [cytoplasm]
   Genes: SAMN02745208_01156

910. arginine decarboxylase;arginine decarboxylase, degradative;pyruvoyl-dependent arginine decarboxylase;arginine decarboxylase, biosynthetic
   L-Arginine [cytoplasm] + 1.35003 prot-A0A8B4BRD2 [unknownCompartment3] => Agmatine [cytoplasm] + CO2 [cytoplasm]
   Genes: SAMN02745208_00424

911. Agmatine amidinohydrolase
   Agmatine [cytoplasm] + H2O [cytoplasm] + 2.97472 prot-A0A8B4BUE0 [unknownCompartment3] => Putrescine [cytoplasm] + Urea [cytoplasm]
   Genes: SAMN02745208_01838

912. carboxyspermidine dehydrogenase
   H+ [cytoplasm] + L-Aspartic-4-semialdehyde [cytoplasm] + NADPH [cytoplasm] + Putrescine [cytoplasm] + 0.48138 prot-A0A8B4C0U8 [unknownCompartment3] => Carboxyspermidine [cytoplasm] + H2O [cytoplasm] + NADP [cytoplasm]
   Genes: SAMN02745208_02874

913. carboxyspermidine decarboxylase
   Carboxyspermidine [cytoplasm] + 0.241351 prot-A0A8B4BZJ6 [unknownCompartment3] => CO2 [cytoplasm] + Spermidine [cytoplasm]
   Genes: SAMN02745208_02875

914. Urea amidohydrolase
   H2O [cytoplasm] + Urea [cytoplasm] + 0.00288813 prot-A0A8B4BRB8 [unknownCompartment3] + 0.000555603 prot-A0A8B4BUE2 [unknownCompartment3] + 0.000532725 prot-A0A8B4BV43 [unknownCompartment3] => CO2 [cytoplasm] + 2 NH3 [cytoplasm]
   Genes: SAMN02745208_00903 and SAMN02745208_00902 and SAMN02745208_00901

915. arginine decarboxylase;arginine decarboxylase, degradative;pyruvoyl-dependent arginine decarboxylase;arginine decarboxylase, biosynthetic (reversible)
   Agmatine [cytoplasm] + CO2 [cytoplasm] + 1.35003 prot-A0A8B4BRD2 [unknownCompartment3] => L-Arginine [cytoplasm]
   Genes: SAMN02745208_00424

916. ornithine racemase
   Ornithine [cytoplasm] + 0.00704183 prot-A0A8B4BZ57 [unknownCompartment3] => D-Ornithine [cytoplasm]
   Genes: SAMN02745208_02877

917. ornithine racemase (reversible)
   D-Ornithine [cytoplasm] + 0.00704183 prot-A0A8B4BZ57 [unknownCompartment3] => Ornithine [cytoplasm]
   Genes: SAMN02745208_02877

918. L-aspartate:L-glutamine amido-ligase (AMP-forming)
   ATP [cytoplasm] + H2O [cytoplasm] + L-Aspartate [cytoplasm] + L-Glutamine [cytoplasm] + 3.33607 prot-A0A8B4BT87 [unknownCompartment3] => AMP [cytoplasm] + L-Asparagine [cytoplasm] + L-Glutamate [cytoplasm] + PPi [cytoplasm]
   Genes: SAMN02745208_00242

919. L-Asparagine amidohydrolase
   H2O [cytoplasm] + L-Asparagine [cytoplasm] + 0.00178694 prot-A0A8B4BS15 [unknownCompartment3] => L-Aspartate [cytoplasm] + NH3 [cytoplasm]
   Genes: SAMN02745208_00723

920. L-aspartate:L-glutamine amido-ligase (AMP-forming)
   ATP [cytoplasm] + H2O [cytoplasm] + L-Aspartate [cytoplasm] + L-Glutamine [cytoplasm] + 3.21866 prot-A0A8B4BV23 [unknownCompartment3] => AMP [cytoplasm] + L-Asparagine [cytoplasm] + L-Glutamate [cytoplasm] + PPi [cytoplasm]
   Genes: SAMN02745208_02054

921. 4-amino-4-deoxychorismate synthase;aminodeoxychorismate synthase (reversible)
   4-Amino-4-deoxychorismate [cytoplasm] + L-Glutamate [cytoplasm] + 2.80354 prot-A0A8B4BRN6 [unknownCompartment3] => Chorismate [cytoplasm] + L-Glutamine [cytoplasm]
   Genes: SAMN02745208_00688

922. Chorismate pyruvate-lyase (amino-accepting)
   Chorismate [cytoplasm] + L-Glutamine [cytoplasm] + 0.0161039 prot-A0A8B4BRN6 [unknownCompartment3] + 0.0374935 prot-A0A8B4BS60 [unknownCompartment3] => L-Glutamate [cytoplasm] + Pyruvate [cytoplasm] + Vitamin-L1 [cytoplasm]
   Genes: SAMN02745208_00689 and SAMN02745208_00688

923. alpha-aminoadipate aminotransferase;2-aminoadipatee:2-oxoglutarate aminotransferase;2-aminoadipate-2-oxoglutarate aminotransferase;L-2-aminoadipate aminotransferase (reversible)
   2-Oxoadipate [cytoplasm] + L-Glutamate [cytoplasm] + 7.497 prot-A0A8B4BWC9 [unknownCompartment3] => 2-Oxoglutarate [cytoplasm] + L-2-Aminoadipate [cytoplasm]
   Genes: SAMN02745208_02343

924. 2-succinyl-5-enolpyruvyl-6-hydroxy-3-cyclohexene-1-carboxylate
   2-Oxoglutarate [cytoplasm] + Isochorismate [cytoplasm] + 63.7659 prot-A0A8B4BX00 [unknownCompartment3] => 2-Succinyl-5-enolpyruvyl-6-hydroxy-3-cyclohexene-1-carboxylate [cytoplasm] + CO2 [cytoplasm]
   Genes: SAMN02745208_02296

925. 2-succinyl-6-hydroxy-2,4-cyclohexadiene-1-carboxylate synthase
   2-Succinyl-5-enolpyruvyl-6-hydroxy-3-cyclohexene-1-carboxylate [cytoplasm] + 0.0491933 prot-A0A8B4BVT1 [unknownCompartment3] => Pyruvate [cytoplasm] + SHCHC [cytoplasm]
   Genes: SAMN02745208_02297

926. D-lactate dehydrogenase
   H+ [cytoplasm] + NADH [cytoplasm] + Pyruvate [cytoplasm] + 0.000349128 prot-A0A8B4BRH0 [unknownCompartment3] => D-Lactate [cytoplasm] + NAD [cytoplasm]
   Genes: SAMN02745208_00475

927. hydroxyacylglutathione hydrolase;S-lactoylglutathione hydrolase;glyoxalase II (cytoplasmic) (reversible)
   D-Lactate [cytoplasm] + Glutathione [cytoplasm] + 0.00160821 prot-A0A8B4BVT4 [unknownCompartment3] => (R)-S-Lactoylglutathione [cytoplasm] + H2O [cytoplasm]
   Genes: SAMN02745208_01137

928. hydroxyacylglutathione hydrolase;S-lactoylglutathione hydrolase;glyoxalase II (cytoplasmic)
   (R)-S-Lactoylglutathione [cytoplasm] + H2O [cytoplasm] + 0.00160821 prot-A0A8B4BVT4 [unknownCompartment3] => D-Lactate [cytoplasm] + Glutathione [cytoplasm]
   Genes: SAMN02745208_01137

929. glutathione peroxidase
   2 Glutathione [cytoplasm] + H2O2 [cytoplasm] + 0.00752612 prot-A0A8B4BW99 [unknownCompartment3] => Glutathione-disulfide [cytoplasm] + 2 H2O [cytoplasm]
   Genes: SAMN02745208_02323

930. glutathione gamma-glutamate hydrolase;(glutathion gamma-glutamyl hydrolase;glutathione hydrolase
   Glutathione [cytoplasm] + H2O [cytoplasm] + 1.46557 prot-A0A8B4BY26 [unknownCompartment3] => Cys-Gly [cytoplasm] + L-Glutamate [cytoplasm]
   Genes: SAMN02745208_02866

931. cysteinylglycine dipeptidase;Cys-Gly metallodipeptidase
   Cys-Gly [cytoplasm] + H2O [cytoplasm] + 0.000492109 prot-A0A8B4BVE7 [unknownCompartment3] => Glycine [cytoplasm] + L-Cysteine [cytoplasm]
   Genes: SAMN02745208_02128

932. O-Succinyl-L-homoserine succinate-lyase (adding cysteine)
   L-Cysteine [cytoplasm] + O-Succinyl-L-homoserine [cytoplasm] + 0.108629 prot-A0A8B4BT62 [unknownCompartment3] => Cystathionine [cytoplasm] + Succinate [cytoplasm]
   Genes: SAMN02745208_01240

933. Cystathionine L-homocysteine-lyase (deaminating)
   Cystathionine [cytoplasm] + H2O [cytoplasm] + 7.89889 prot-A0A8B4BTN1 [unknownCompartment3] => L-Homocysteine [cytoplasm] + NH3 [cytoplasm] + Pyruvate [cytoplasm]
   Genes: SAMN02745208_01239

934. L-Serine:pyruvate aminotransferase
   L-Serine [cytoplasm] + Pyruvate [cytoplasm] + 0.0890606 prot-A0A8B4BR93 [unknownCompartment3] => Hydroxypyruvate [cytoplasm] + L-Alanine [cytoplasm]
   Genes: SAMN02745208_00698

935. hydroxypyruvate reductase
   H+ [cytoplasm] + Hydroxypyruvate [cytoplasm] + NADPH [cytoplasm] + 0.692985 prot-A0A8B4BSM4 [unknownCompartment3] => Glycerate [cytoplasm] + NADP [cytoplasm]
   Genes: SAMN02745208_00988

936. L-Serine:pyruvate aminotransferase (reversible)
   Hydroxypyruvate [cytoplasm] + L-Alanine [cytoplasm] + 0.0890606 prot-A0A8B4BR93 [unknownCompartment3] => L-Serine [cytoplasm] + Pyruvate [cytoplasm]
   Genes: SAMN02745208_00698

937. L-Serine hydro-lyase (adding indoleglycerol-phosphate)
   L-Serine [cytoplasm] + indol [cytoplasm] + 0.161608 prot-A0A8B4BQP6 [unknownCompartment3] + 0.248548 prot-A0A8B4BR87 [unknownCompartment3] => H2O [cytoplasm] + L-Tryptophan [cytoplasm]
   Genes: SAMN02745208_00683 and SAMN02745208_00685

938. L-Serine hydro-lyase (adding indoleglycerol-phosphate)
   Indoleglycerol-phosphate [cytoplasm] + L-Serine [cytoplasm] + 0.161608 prot-A0A8B4BQP6 [unknownCompartment3] + 0.248548 prot-A0A8B4BR87 [unknownCompartment3] => Glyceraldehyde3-phosphate [cytoplasm] + H2O [cytoplasm] + L-Tryptophan [cytoplasm]
   Genes: SAMN02745208_00683 and SAMN02745208_00685

939. L-Serine hydro-lyase (adding homocysteine)
   L-Serine [cytoplasm] + Selenohomocysteine [cytoplasm] + 0.234758 prot-A0A8B4BVF2 [unknownCompartment3] => H2O [cytoplasm] + L-Selenocystathionine [cytoplasm]
   Genes: SAMN02745208_01003

940. L-Serine hydro-lyase (adding homocysteine) (reversible)
   H2O [cytoplasm] + L-Selenocystathionine [cytoplasm] + 0.234758 prot-A0A8B4BVF2 [unknownCompartment3] => L-Serine [cytoplasm] + Selenohomocysteine [cytoplasm]
   Genes: SAMN02745208_01003

941. L-alanine:NAD+ oxidoreductase (deaminating)
   H2O [cytoplasm] + L-Alanine [cytoplasm] + NAD [cytoplasm] + 0.00382368 prot-A0A8B4BT15 [unknownCompartment3] => H+ [cytoplasm] + NADH [cytoplasm] + NH3 [cytoplasm] + Pyruvate [cytoplasm]
   Genes: SAMN02745208_00160

942. L-Alanine racemase
   L-Alanine [cytoplasm] + 0.00761778 prot-A0A8B4BYT3 [unknownCompartment3] => D-Alanine [cytoplasm]
   Genes: SAMN02745208_02617

943. L-Alanine racemase (reversible)
   D-Alanine [cytoplasm] + 0.0114828 prot-A0A8B4BYT3 [unknownCompartment3] => L-Alanine [cytoplasm]
   Genes: SAMN02745208_02617

944. D-Alanine D-Alanine ligase (ADP-forming)
   ATP [cytoplasm] + 2 D-Alanine [cytoplasm] + 0.226312 prot-A0A8B4BVK0 [unknownCompartment3] => ADP [cytoplasm] + D-Ala-D-Ala [cytoplasm] + Phosphate [cytoplasm]
   Genes: SAMN02745208_02233

945. UDP-N-acetylmuramoyl-tripeptide--D-alanyl-D-alanine ligase
   ATP [cytoplasm] + D-Ala-D-Ala [cytoplasm] + UDP-N-acetylmuramoyl-L-alanyl-gamma-D-glutamyl-L-lysine [cytoplasm] + 7.25966 prot-A0A8B4BWV8 [unknownCompartment3] => ADP [cytoplasm] + Phosphate [cytoplasm] + UDPMurNAc [cytoplasm]
   Genes: SAMN02745208_02234

946. Cystathionine L-homocysteine-lyase (deaminating)
   Cystathionine [cytoplasm] + H2O [cytoplasm] + 8.13333 prot-A0A8B4BYQ1 [unknownCompartment3] => L-Homocysteine [cytoplasm] + NH3 [cytoplasm] + Pyruvate [cytoplasm]
   Genes: SAMN02745208_03072

947. L-Serine hydro-lyase (adding homocysteine) (reversible)
   Cystathionine [cytoplasm] + H2O [cytoplasm] + 0.234758 prot-A0A8B4BVF2 [unknownCompartment3] => L-Homocysteine [cytoplasm] + L-Serine [cytoplasm]
   Genes: SAMN02745208_01003

948. L-serine hydro-lyase (adding hydrogen sulfide, L-cysteine-forming) (reversible)
   H2O [cytoplasm] + L-Cysteine [cytoplasm] + 2.08555 prot-A0A8B4BVF2 [unknownCompartment3] => H2S [cytoplasm] + L-Serine [cytoplasm]
   Genes: SAMN02745208_01003

949. L-cysteine:2-oxoglutarate aminotransferase
   2-Oxoglutarate [cytoplasm] + L-Cysteine [cytoplasm] + 0.0377821 prot-A0A8B4BR23 [unknownCompartment3] => L-Glutamate [cytoplasm] + Mercaptopyruvate [cytoplasm]
   Genes: SAMN02745208_00249

950. alpha-aminoadipate aminotransferase;2-aminoadipatee:2-oxoglutarate aminotransferase;2-aminoadipate-2-oxoglutarate aminotransferase;L-2-aminoadipate aminotransferase (reversible)
   2-Oxoadipate [cytoplasm] + L-Glutamate [cytoplasm] + 0.0799707 prot-A0A8B4BRH5 [unknownCompartment3] => 2-Oxoglutarate [cytoplasm] + L-2-Aminoadipate [cytoplasm]
   Genes: SAMN02745208_00446

951. L-Valine:2-oxoglutarate aminotransferase
   2-Oxoglutarate [cytoplasm] + L-Valine [cytoplasm] + 0.00897721 prot-A0A8B4BUZ6 [unknownCompartment3] => 3-Methyl-2-oxobutanoate [cytoplasm] + L-Glutamate [cytoplasm]
   Genes: SAMN02745208_02032

952. 5-aminovalerate transaminase;5-aminovalerate aminotransferase (reversible)
   5-Oxopentanoate [cytoplasm] + L-Glutamate [cytoplasm] + 8.01852 prot-A0A8B4BRD9 [unknownCompartment3] => 2-Oxoglutarate [cytoplasm] + 5-Aminopentanoate [cytoplasm]
   Genes: SAMN02745208_00913

953. alpha-aminoadipate aminotransferase;2-aminoadipatee:2-oxoglutarate aminotransferase;2-aminoadipate-2-oxoglutarate aminotransferase;L-2-aminoadipate aminotransferase
   2-Oxoglutarate [cytoplasm] + L-2-Aminoadipate [cytoplasm] + 3.53957 prot-A0A8B4BWC9 [unknownCompartment3] => 2-Oxoadipate [cytoplasm] + L-Glutamate [cytoplasm]
   Genes: SAMN02745208_02343

954. 2-oxoadipate dehydrogenase
   2-Oxoadipate [cytoplasm] + CoA [cytoplasm] + NAD [cytoplasm] + 3.96386 prot-A0A8B4BQM4 [unknownCompartment3] => CO2 [cytoplasm] + Glutaryl-CoA [cytoplasm] + H+ [cytoplasm] + NADH [cytoplasm]
   Genes: SAMN02745208_00663

955. 2-oxoadipate dehydrogenase
   2-Oxoadipate [cytoplasm] + CoA [cytoplasm] + NAD [cytoplasm] + 0.0150235 prot-A0A8B4BTR5 [unknownCompartment3] => CO2 [cytoplasm] + Glutaryl-CoA [cytoplasm] + H+ [cytoplasm] + NADH [cytoplasm]
   Genes: SAMN02745208_01573

956. 2-oxoadipate dehydrogenase
   2-Oxoadipate [cytoplasm] + CoA [cytoplasm] + NAD [cytoplasm] + 0.0153325 prot-A0A8B4BTI3 [unknownCompartment3] => CO2 [cytoplasm] + Glutaryl-CoA [cytoplasm] + H+ [cytoplasm] + NADH [cytoplasm]
   Genes: SAMN02745208_01511

957. 2-oxoadipate dehydrogenase
   2-Oxoadipate [cytoplasm] + CoA [cytoplasm] + NAD [cytoplasm] + 0.0154273 prot-A0A8B4BRE6 [unknownCompartment3] => CO2 [cytoplasm] + Glutaryl-CoA [cytoplasm] + H+ [cytoplasm] + NADH [cytoplasm]
   Genes: SAMN02745208_00426

958. cysteate aminotransferase;L-cysteate aminotransferase (reversible)
   3-Sulfopyruvate [cytoplasm] + L-Glutamate [cytoplasm] + 0.018158 prot-A0A8B4BR23 [unknownCompartment3] => 2-Oxoglutarate [cytoplasm] + L-Cysteate [cytoplasm]
   Genes: SAMN02745208_00249

959. alpha-aminoadipate aminotransferase;2-aminoadipatee:2-oxoglutarate aminotransferase;2-aminoadipate-2-oxoglutarate aminotransferase;L-2-aminoadipate aminotransferase
   2-Oxoglutarate [cytoplasm] + L-2-Aminoadipate [cytoplasm] + 0.0665363 prot-A0A8B4BRH5 [unknownCompartment3] => 2-Oxoadipate [cytoplasm] + L-Glutamate [cytoplasm]
   Genes: SAMN02745208_00446

960. cysteate aminotransferase;L-cysteate aminotransferase (reversible)
   3-Sulfopyruvate [cytoplasm] + L-Glutamate [cytoplasm] + 0.0179979 prot-A0A8B4BZL2 [unknownCompartment3] => 2-Oxoglutarate [cytoplasm] + L-Cysteate [cytoplasm]
   Genes: SAMN02745208_02424